One subsystem of Path2Models BMID000000140966, a genome-scale metabolic model of Chloroflexus aurantiacus (strain ATCC 29366 / DSM 635 / J-10-fl): 42 reactions and 92 genes.
The model assigns no subsystems; reactions are grouped by the KEGG pathway of their KEGG reaction, so a group may be only a fragment of its pathway. Arrows are two-way because the pipeline did not curate directions.

1. ATP:D-fructose-6-phosphate 1-phosphotransferase, EC 2.7.1.11
   H(+) + D-fructofuranose 1,6-bisphosphate(4-) + ADP <-> ATP + beta-D-fructofuranose 6-phosphate(2-)  (intracellular)
   Genes: Caur_0258 or Caur_0869 or Caur_1234 or Caur_3319 or MetaCyc_GIXU_261_MONOMER or MetaCyc_GIXU_879_MONOMER

2. D-Fructose-1,6-bisphosphate 1-phosphohydrolase, EC 3.1.3.11
   H2O + D-fructofuranose 1,6-bisphosphate(4-) <-> beta-D-fructofuranose 6-phosphate(2-) + phosphate  (intracellular)
   Genes: Caur_1234 or Caur_3319 or Caur_0258 or Caur_0869 or MetaCyc_GIXU_1253_MONOMER or MetaCyc_GIXU_3367_MONOMER

3. alpha-D-Glucose 6-phosphate ketol-isomerase, EC 5.3.1.9
   beta-D-fructofuranose 6-phosphate(2-) <-> alpha-D-glucose 6-phosphate(2-)  (intracellular)
   Genes: Caur_2179 or MetaCyc_GIXU_2209_MONOMER

4. alpha-D-Glucose 6-phosphate ketol-isomerase, EC 5.1.3.15, 5.3.1.9
   alpha-D-glucose 6-phosphate(2-) <-> beta-D-glucose 6-phosphate(2-)  (intracellular)
   Genes: Caur_2179

5. D-glucose-6-phosphate aldose-ketose-isomerase, EC 5.3.1.9
   beta-D-fructofuranose 6-phosphate(2-) <-> beta-D-glucose 6-phosphate(2-)  (intracellular)
   Genes: Caur_2179 or MetaCyc_GIXU_2209_MONOMER

6. ATP:beta-D-glucose 6-phosphotransferase, EC 2.7.1.1, 2.7.1.2
   H(+) + beta-D-glucose 6-phosphate(2-) + ADP <-> beta-D-glucose + ATP  (intracellular)
   Genes: Caur_2345 or Caur_3196 or MetaCyc_GIXU_3245_MONOMER

7. Polyphosphate:D-glucose 6-phosphotransferase, EC 2.7.1.63
   beta-D-glucose + an oligophosphate <-> an oligophosphate + beta-D-glucose 6-phosphate(2-)  (intracellular)
   Genes: Caur_2345 or Caur_3196

8. Polyphosphate:D-glucose 6-phosphotransferase, EC 2.7.1.63
   an oligophosphate + alpha-D-glucose <-> an oligophosphate + alpha-D-glucose 6-phosphate(2-)  (intracellular)
   Genes: Caur_2345 or Caur_3196

9. ATP:alpha-D-glucose 6-phosphotransferase, EC 2.7.1.1, 2.7.1.2
   H(+) + alpha-D-glucose 6-phosphate(2-) + ADP <-> ATP + alpha-D-glucose  (intracellular)
   Genes: Caur_2345 or Caur_3196

10. alpha-D-Glucose 6-phosphate phosphohydrolase, EC 3.1.3.9
   H2O + alpha-D-glucose 6-phosphate(2-) <-> phosphate + alpha-D-glucose  (intracellular)
   Genes: Caur_2345 or Caur_3196

11. ADP:D-glucose 6-phosphotransferase, EC 2.7.1.147
   H(+) + AMP + alpha-D-glucose 6-phosphate(2-) <-> ADP + alpha-D-glucose  (intracellular)
   Genes: Caur_2345 or Caur_3196

12. D-glucose 1-epimerase, EC 5.1.3.3
   beta-D-glucose <-> alpha-D-glucose  (intracellular)

13. alpha-D-Glucose 1-phosphate 1,6-phosphomutase, EC 5.4.2.10, 5.4.2.2, 5.4.2.5, 5.4.2.6, 5.4.2.8
   alpha-D-glucose 6-phosphate(2-) <-> alpha-D-glucose 1-phosphate(2-)  (intracellular)
   Genes: MetaCyc_GIXU_1538_MONOMER

14. ADP:D-glucose 6-phosphotransferase, EC 2.7.1.147
   H(+) + AMP + beta-D-glucose 6-phosphate(2-) <-> beta-D-glucose + ADP  (intracellular)
   Genes: Caur_2345 or Caur_3196

15. ADP:D-fructose-6-phosphate 1-phosphotransferase, EC 2.7.1.146
   H(+) + AMP + D-fructofuranose 1,6-bisphosphate(4-) <-> ADP + beta-D-fructofuranose 6-phosphate(2-)  (intracellular)
   Genes: Caur_0258 or Caur_0869 or Caur_1234 or Caur_3319

16. ATP:3-phospho-D-glycerate 1-phosphotransferase, EC 2.7.2.3
   3-phosphonato-D-glyceroyl phosphate(4-) + ADP <-> 3-phospho-D-glycerate + ATP  (intracellular)
   Genes: Caur_2821 or MetaCyc_GIXU_2867_MONOMER

17. 2-Phospho-D-glycerate 2,3-phosphomutase, EC 5.4.2.1, 5.4.2.4
   3-phospho-D-glycerate <-> 2-phospho-D-glycerate  (intracellular)
   Genes: Caur_0353 or Caur_0633 or Caur_1142 or Caur_1199 or Caur_1654 or Caur_2937 or Caur_3162 or Caur_3351 or MetaCyc_GIXU_356_MONOMER or MetaCyc_GIXU_641_MONOMER or MetaCyc_GIXU_1218_MONOMER or MetaCyc_GIXU_1678_MONOMER or MetaCyc_GIXU_2984_MONOMER or MetaCyc_GIXU_3211_MONOMER or MetaCyc_GIXU_3399_MONOMER or MetaCyc_GIXU_1160_MONOMER

18. 2-phospho-D-glycerate hydro-lyase (phosphoenolpyruvate-forming), EC 4.2.1.11
   H2O + phosphoenolpyruvate <-> 2-phospho-D-glycerate  (intracellular)
   Genes: Caur_3808 or MetaCyc_GIXU_3863_MONOMER

19. D-glyceraldehyde-3-phosphate:ferredoxin oxidoreductase, EC 1.2.7.5, 1.2.7.6
   2 H(+) + 3-phospho-D-glycerate + 2 reduced ferredoxin <-> 2 oxidized ferredoxin + H2O + D-glyceraldehyde 3-phosphate  (intracellular)
   Genes: Caur_1533

20. D-glyceraldehyde-3-phosphate:NAD+ oxidoreductase (phosphorylating), EC 1.2.1.12, 1.2.1.13, 1.2.1.59
   H(+) + NADH(2-) + 3-phosphonato-D-glyceroyl phosphate(4-) <-> D-glyceraldehyde 3-phosphate + NAD(+) + phosphate  (intracellular)
   Genes: Caur_0010 or Caur_3729 or MetaCyc_GIXU_10_MONOMER or MetaCyc_GIXU_3783_MONOMER

21. D-glyceraldehyde-3-phosphate aldose-ketose-isomerase, EC 5.3.1.1
   glycerone phosphate <-> D-glyceraldehyde 3-phosphate  (intracellular)
   Genes: Caur_3825 or MetaCyc_GIXU_3880_MONOMER

22. D-glyceraldehyde-3-phosphate:NADP+ oxidoreductase (phosphorylating), EC 1.2.1.13, 1.2.1.59
   H(+) + 3-phosphonato-D-glyceroyl phosphate(4-) + NADPH <-> NADP(+) + D-glyceraldehyde 3-phosphate + phosphate  (intracellular)
   Genes: Caur_0010 or Caur_3729

23. D-glyceraldehyde 3-phosphate:NADP+ oxidoreductase, EC 1.2.1.9
   H2O + NADP(+) + D-glyceraldehyde 3-phosphate <-> 2 H(+) + 3-phospho-D-glycerate + NADPH  (intracellular)
   Genes: Caur_1533

24. D-fructose-1,6-bisphosphate D-glyceraldehyde-3-phosphate-lyase (glycerone-phosphate-forming), EC 4.1.2.13
   D-fructofuranose 1,6-bisphosphate(4-) <-> D-glyceraldehyde 3-phosphate + glycerone phosphate  (intracellular)

25. Acetaldehyde:NADP+ oxidoreductase, EC 1.2.1.3, 1.2.1.4, 1.2.1.5
   H2O + NADP(+) + acetaldehyde <-> 2 H(+) + acetate + NADPH  (intracellular)
   Genes: Caur_1767 or MetaCyc_GIXU_1370_MONOMER

26. Acetaldehyde:NAD+ oxidoreductase, EC 1.17.1.4, 1.2.1.18, 1.2.1.19, 1.2.1.21, 1.2.1.22, 1.2.1.24, 1.2.1.28, 1.2.1.3, 1.2.1.31, 1.2.1.32, 1.2.1.36, 1.2.1.39, 1.2.1.41, 1.2.1.46, 1.2.1.47, 1.2.1.48, 1.2.1.5, 1.2.1.69, 1.2.1.8, 1.5.1.12
   H2O + acetaldehyde + NAD(+) <-> 2 H(+) + NADH(2-) + acetate  (intracellular)
   Genes: Caur_1767 or MetaCyc_GIXU_588_MONOMER or MetaCyc_GIXU_1370_MONOMER or MetaCyc_GIXU_1376_MONOMER or MetaCyc_GIXU_1791_MONOMER or MetaCyc_GIXU_3384_MONOMER

27. Acetate:CoA ligase (AMP-forming), EC 6.2.1.1
   diphosphate(3-) + AMP + acetyl-CoA(4-) <-> CoA + acetate + ATP  (intracellular)
   Genes: Caur_0003 or MetaCyc_GIXU_3_MONOMER or MetaCyc_GIXU_3976_MONOMER

28. Acetate:CoA ligase (ADP-forming), EC 6.2.1.13
   CoA + acetate + ATP <-> acetyl-CoA(4-) + ADP + phosphate  (intracellular)
   Genes: Caur_0003 or MetaCyc_GIXU_3976_MONOMER

29. acetyl-CoA:enzyme N6-(dihydrolipoyl)lysine S-acetyltransferase, EC 2.3.1.12
   dihydrolipoylprotein + acetyl-CoA(4-) <-> CoA + [Dihydrolipoyllysine-residue acetyltransferase] S-acetyldihydrolipoyllysine  (intracellular)
   Genes: Caur_1333 or Caur_1974 or Caur_0170 or Caur_1334 or Caur_1335 or Caur_1972 or Caur_1973 or Caur_2805 or Caur_2840 or Caur_3121 or Caur_3671 or Caur_3672

30. R03270, EC 1.2.4.1
   H(+) + [Dihydrolipoyllysine-residue acetyltransferase] S-acetyldihydrolipoyllysine + Thiamine diphosphate <-> 2-Hydroxyethyl-ThPP + Enzyme N6-(lipoyl)lysine  (intracellular)
   Genes: Caur_1334 or Caur_1335 or Caur_1972 or Caur_1973 or Caur_2805 or Caur_3121 or Caur_3671 or Caur_3672 or Caur_0170 or Caur_1333 or Caur_1974 or Caur_2840

31. pyruvate:thiamin diphosphate acetaldehydetransferase (decarboxylating), EC 1.2.4.1, 2.2.1.6, 4.1.1.1
   H(+) + H(+) + pyruvate + Thiamine diphosphate <-> CO(2) + 2-Hydroxyethyl-ThPP  (intracellular)
   Genes: Caur_1334 or Caur_1335 or Caur_1972 or Caur_1973 or Caur_2805 or Caur_3121 or Caur_3671 or Caur_3672 or Caur_0163 or Caur_0164 or Caur_0170 or Caur_1333 or Caur_1974 or Caur_2840 or MetaCyc_GIXU_1354_MONOMER or MetaCyc_GIXU_1998_MONOMER or MetaCyc_GIXU_3170_MONOMER or MetaCyc_GIXU_3725_MONOMER

32. GTP:oxaloacetate carboxy-lyase (adding GTP;phosphoenolpyruvate-forming), EC 4.1.1.32
   H(+) + oxaloacetate + GTP <-> CO(2) + GDP(2-) + phosphoenolpyruvate  (intracellular)
   Genes: Caur_2331 or Caur_3161 or Caur_3888 or MetaCyc_GIXU_2370_MONOMER

33. ITP:oxaloacetate carboxy-lyase (adding ITP; phosphoenolpyruvate-forming), EC 4.1.1.32, 4.1.1.49
   H(+) + CO(2) + phosphoenolpyruvate + IDP <-> ITP(3-) + oxaloacetate  (intracellular)
   Genes: Caur_2331 or Caur_3161 or Caur_3888

34. ATP:oxaloacetate carboxy-lyase (transphosphorylating;phosphoenolpyruvate-forming), EC 4.1.1.49
   CO(2) + ADP + phosphoenolpyruvate <-> ATP + oxaloacetate  (intracellular)
   Genes: Caur_2331 or Caur_3161 or Caur_3888

35. pyruvate:ferredoxin 2-oxidoreductase (CoA-acetylating), EC 1.2.7.-, 1.2.7.1
   H(+) + CO(2) + reduced ferredoxin + acetyl-CoA(4-) <-> CoA + oxidized ferredoxin + pyruvate  (intracellular)
   Genes: Caur_2080 or Caur_0170 or Caur_1333 or Caur_1334 or Caur_1335 or Caur_1972 or Caur_1973 or Caur_1974 or Caur_2805 or Caur_2840 or Caur_3121 or Caur_3671 or Caur_3672 or MetaCyc_GIXU_967_MONOMER

36. (S)-Lactate:NAD+ oxidoreductase, EC 1.1.1.27
   H(+) + NADH(2-) + pyruvate <-> (S)-lactate + NAD(+)  (intracellular)
   Genes: Caur_1675 or MetaCyc_GIXU_1699_MONOMER

37. ethanol:NAD+ oxidoreductase, EC 1.1.1.1, 1.1.1.6, 1.1.1.71, 1.1.1.78
   H(+) + NADH(2-) + acetaldehyde <-> ethanol + NAD(+)  (intracellular)
   Genes: Caur_1113 or Caur_2281 or Caur_2809 or Caur_3177

38. Ethanol:NADP+ oxidoreductase, EC 1.1.1.1, 1.1.1.184, 1.1.1.191, 1.1.1.2, 1.1.1.21, 1.1.1.215, 1.1.1.263, 1.1.1.265, 1.1.1.283, 1.1.1.71, 1.1.1.72, 1.1.1.79, 1.1.1.91
   H(+) + NADPH + acetaldehyde <-> ethanol + NADP(+)  (intracellular)
   Genes: Caur_1113 or Caur_2281 or Caur_2809 or Caur_3177

39. ethanol:cytochrome c oxidoreductase, EC 1.1.2.8
   2 H(+) + 2 ferrocytochrome c + acetaldehyde <-> 2 ferricytochrome c + ethanol  (intracellular)
   Genes: Caur_1113 or Caur_2281 or Caur_2809 or Caur_3177

40. ethanol:cytochrome c oxidoreductase, EC 1.1.2.7
   2 H(+) + 2 a reduced cytochrome cL + acetaldehyde <-> ethanol + 2 Cytochrome cL  (intracellular)
   Genes: Caur_1113 or Caur_2281 or Caur_2809 or Caur_3177

41. enzyme N6-(dihydrolipoyl)lysine:NAD+ oxidoreductase, EC 1.8.1.4
   H(+) + NADH(2-) + Enzyme N6-(lipoyl)lysine <-> dihydrolipoylprotein + NAD(+)  (intracellular)
   Genes: Caur_0170 or Caur_2840 or Caur_0249 or Caur_0250 or Caur_0952 or Caur_0953 or Caur_1691 or Caur_3726 or Caur_3727 or Caur_1692 or Caur_1693 or Caur_1333 or Caur_1334 or Caur_1335 or Caur_1972 or Caur_1973 or Caur_1974 or Caur_2805 or Caur_3121 or Caur_3671 or Caur_3672

42. ATP:pyruvate 2-O-phosphotransferase, EC 2.7.1.40
   pyruvate + ATP <-> H(+) + ADP + phosphoenolpyruvate  (intracellular)
   Genes: Caur_3128 or Caur_0697 or MetaCyc_GIXU_3177_MONOMER

Subsystem: Glycolysis / Gluconeogenesis